One subsystem of Genome-scale model of Yarrowia lipolytica W29 (yhong075-sketch/iyali26_gem), a genome-scale metabolic model of Yarrowia lipolytica: 7 reactions.

reaction | equation | compartment | EC | gene rule | PMID
H2O transport, cytoplasm-vacuolar membrane | H2O [cytoplasm] <=> H2O [vacuolar membrane] | several | - | - | -
phosphate transport, cytoplasm-vacuolar membrane | phosphate [cytoplasm] <=> phosphate [vacuolar membrane] | several | - | - | -
H+ transport, cytoplasm-vacuolar membrane | H+_p+1 [cytoplasm] <=> H+_p+1 [vacuolar membrane] | several | - | - | -
ATP transport, cytoplasm-vacuolar membrane | ATP [cytoplasm] <=> ATP [vacuolar membrane] | several | - | - | -
ADP transport, cytoplasm-vacuolar membrane | ADP [cytoplasm] <=> ADP [vacuolar membrane] | several | - | - | -
carbon dioxide transport, cytoplasm-vacuolar membrane | carbon dioxide [cytoplasm] <=> carbon dioxide [vacuolar membrane] | several | - | - | -
1-phosphatidyl-1D-myo-inositol 3,5-bisphosphate transport, vacuolar membrane-cytoplasm | 1-phosphatidyl-1D-myo-inositol 3,5-bisphosphate [vacuolar membrane] <=> 1-phosphatidyl-1D-myo-inositol 3,5-bisphosphate [cytoplasm] | several | - | - | -

Subsystem: Transport, vacuolar membrane